Phenylalanine, tyrosine and tryptophan biosynthesis in Saccharomyces cerevisiae S288C
Subsystem of Model Exported from COBRA Toolbox (hongzhonglu/yeast_GEM_multi_omics_analysis), a genome-scale metabolic model of Saccharomyces cerevisiae S288C. It holds 18 reactions and 13 genes.

1. 2-deoxy-D-arabino-heptulosonate 7-phosphate synthetase
   D-erythrose 4-phosphate + H2O + phosphoenolpyruvate -> 7-phospho-2-dehydro-3-deoxy-D-arabino-heptonic acid + phosphate  (cytoplasm)
   Genes: ARO3 [YDR035W] or ARO4 [YBR249C]

2. 3-dehydroquinate synthase
   7-phospho-2-dehydro-3-deoxy-D-arabino-heptonic acid -> 3-dehydroquinate + phosphate  (cytoplasm)
   Genes: ARO1 [YDR127W]

3. 3-dehydroquinate dehydratase
   3-dehydroquinate -> 3-dehydroshikimate + H2O  (cytoplasm)
   Genes: ARO1 [YDR127W]

4. shikimate dehydrogenase
   3-dehydroshikimate + H+ + NADPH -> NADP(+) + shikimate  (cytoplasm)
   Genes: ARO1 [YDR127W]

5. prephenate dehydrogenase (NADP)
   NADP(+) + prephenate -> 3-(4-hydroxyphenyl)pyruvate + CO2 + NADPH  (cytoplasm)
   Genes: TYR1 [YBR166C]

6. tyrosine transaminase
   3-(4-hydroxyphenyl)pyruvate + L-alanine <-> L-tyrosine + pyruvate  (cytoplasm)
   Genes: ARO9 [YHR137W]

7. phenylalanine transaminase
   L-phenylalanine + pyruvate <-> keto-phenylpyruvate + L-alanine  (cytoplasm)
   Genes: ARO9 [YHR137W]
   Note: MetaNetX ID curated (PR #220) | KEGG ID curated (PR #220)

8. tryptophan transaminase
   keto-phenylpyruvate + L-tryptophan -> indole-3-pyruvate + L-phenylalanine  (cytoplasm)
   Genes: ARO9 [YHR137W]

9. shikimate kinase
   ATP + shikimate -> 3-phosphoshikimic acid + ADP + H+  (cytoplasm)
   Genes: ARO1 [YDR127W]

10. 3-phosphoshikimate 1-carboxyvinyltransferase
   3-phosphoshikimic acid + phosphoenolpyruvate -> 5-O-(1-carboxyvinyl)-3-phosphoshikimic acid + phosphate  (cytoplasm)
   Genes: ARO1 [YDR127W]

11. chorismate synthase
   5-O-(1-carboxyvinyl)-3-phosphoshikimic acid -> chorismate + phosphate  (cytoplasm)
   Genes: ARO2 [YGL148W]

12. anthranilate synthase
   chorismate + L-glutamine -> anthranilate + H+ + L-glutamate + pyruvate  (cytoplasm)
   Genes: TRP2 [YER090W] and TRP3 [YKL211C]

13. anthranilate phosphoribosyltransferase
   anthranilate + PRPP -> diphosphate + N-(5-phospho-beta-D-ribosyl)anthranilate  (cytoplasm)
   Genes: TRP4 [YDR354W]

14. phosphoribosylanthranilate isomerase
   N-(5-phospho-beta-D-ribosyl)anthranilate -> 1-(2-carboxyphenylamino)-1-deoxy-D-ribulose 5-phosphate  (cytoplasm)
   Genes: TRP1 [YDR007W]

15. indole-3-glycerol-phosphate synthase
   1-(2-carboxyphenylamino)-1-deoxy-D-ribulose 5-phosphate + H+ -> 1-C-(indol-3-yl)glycerol 3-phosphate + CO2 + H2O  (cytoplasm)
   Genes: TRP3 [YKL211C]

16. tryptophan synthase (indoleglycerol phosphate)
   1-C-(indol-3-yl)glycerol 3-phosphate + L-serine -> glyceraldehyde 3-phosphate + H2O + L-tryptophan  (cytoplasm)
   Genes: TRP5 [YGL026C]

17. chorismate mutase
   chorismate -> prephenate  (cytoplasm)
   Genes: ARO7 [YPR060C]

18. prephenate dehydratase
   H+ + prephenate -> CO2 + H2O + keto-phenylpyruvate  (cytoplasm)
   Genes: PHA2 [YNL316C]
   Note: MetaNetX ID curated (PR #220)